Drug metabolism - cytochrome P450 in Lactiplantibacillus plantarum
Subsystem of Lactobacillus plantarum strain NL42 (Tjmoutinho/Lactobacillus), a genome-scale metabolic model of Lactiplantibacillus plantarum. It holds 3 reactions and 5 genes.
The model file names no subsystems; reactions are grouped by the subsystem or pathway that their identifiers have in BiGG, VMH, KEGG or MetaCyc, so a group may be only a fragment of its pathway.

- NAD + 4-Hydroxy-5-phenyltetrahydro-1,3-oxazin-2-one ⇌ NADH + H+ + 5-Phenyl-1,3-oxazinane-2,4-dione in the cytosol. 4-hydroxy-5-phenyltetrahydro-1,3-oxazin-2-one:NAD+ oxidoreductase (EC 1.1.1.1), encoded by 1590_._146_._peg_._1390 or 1590_._146_._peg_._2473 or 1590_._146_._peg_._2621 or 1590_._146_._peg_._3066 or 1590_._146_._peg_._308.
- NADH + H+ + Aldophosphamide ⇌ NAD + Alcophosphamide in the cytosol. alcophosphamide:NAD+ oxidoreductase (EC 1.1.1.1), encoded by 1590_._146_._peg_._1390 or 1590_._146_._peg_._2473 or 1590_._146_._peg_._2621 or 1590_._146_._peg_._3066 or 1590_._146_._peg_._308.
- NAD + 2-Phenyl-1,3-propanediol monocarbamate ⇌ NADH + H+ + 3-Carbamoyl-2-phenylpropionaldehyde in the cytosol. 2-phenyl-1,3-propanediol monocarbamate:NAD+ oxidoreductase (EC 1.1.1.1), encoded by 1590_._146_._peg_._1390 or 1590_._146_._peg_._2473 or 1590_._146_._peg_._2621 or 1590_._146_._peg_._3066 or 1590_._146_._peg_._308.